C_acetobutylicum (DriesClose/Validation-PaRMMoSaHN): fatty acid alpha-oxidation II
Organism: an organism or community that the file does not name
56 reactions and 1 gene.

1. 2,5-dioxopentanoate:NADP+ 5-oxidoreductase (rxn00196_c0), EC 1.2.1.26
   H2O + NADP + 2,5-Dioxopentanoate ⇌ 2 H+ + 2-Oxoglutarate + NADPH  (cytosol)
   Genes: BCPNCO_18690

2. Acetaldehyde:NAD+ oxidoreductase (rxn00506_c0), EC 1.2.1.3, 1.1.1.70
   H2O + NAD + Acetaldehyde → 2 H+ + NADH + Acetate  (cytosol)
   Genes: BCPNCO_18690

3. 3-aminopropanal:NAD+ oxidoreductase (rxn00653_c0), EC 1.2.1.3, 1.1.1.70
   2 H+ + NADH + beta-Alanine ⇌ H2O + NAD + 3-Aminopropanal  (cytosol)
   Genes: BCPNCO_18690

4. Butanoate:CoA ligase (AMP-forming) (rxn00873_c0), EC 6.2.1.3
   ATP + CoA + Butyrate → PPi + H+ + AMP + Butyryl-CoA  (cytosol)

5. Palmitate:CoA ligase (AMP-forming) (rxn00947_c0), EC 6.2.1.3
   ATP + CoA + Palmitate → PPi + H+ + AMP + Palmitoyl-CoA  (cytosol)

6. D-Glyceraldehyde:NAD+ oxidoreductase (rxn01286_c0), EC 1.2.1.3, 1.1.1.70
   H2O + NAD + D-Glyceraldehyde → 2 H+ + NADH + Glycerate  (cytosol)
   Genes: BCPNCO_18690

7. 4-Aminobutyraldehyde:NAD+ oxidoreductase (rxn01459_c0), EC 1.2.1.3, 1.1.1.70
   H2O + NADP + 4-Aminobutanal → 2 H+ + NADPH + GABA  (cytosol)
   Genes: BCPNCO_18690

8. 4-aminobutanal:NAD+ 1-oxidoreductase (rxn01851_c0), EC 1.2.1.3, 1.1.1.70
   H2O + NAD + 4-Aminobutanal → 2 H+ + NADH + GABA  (cytosol)
   Genes: BCPNCO_18690

9. Indole-3-acetaldehyde:NAD+ oxidoreductase (rxn01937_c0), EC 1.2.1.3, 1.1.1.70
   H2O + NAD + Indoleacetaldehyde ⇌ 2 H+ + NADH + Indoleacetate  (cytosol)
   Genes: BCPNCO_18690

10. 2-Propyn-1-al:NAD+ oxidoreductase (rxn02106_c0), EC 1.2.1.3, 1.1.1.70
   H2O + NAD + 2-Propyn-1-al ⇌ 2 H+ + NADH + Propynoate  (cytosol)
   Genes: BCPNCO_18690

11. D-Glucuronolactone:NAD+ oxidoreductase (rxn02122_c0), EC 1.2.1.3, 1.1.1.70
   2 H2O + NAD + Glucurone → 3 H+ + NADH + D-Glucarate  (cytosol)
   Genes: BCPNCO_18690

12. 4-Trimethylammoniobutanal:NAD+ 1-oxidoreductase (rxn02350_c0), EC 1.2.1.47
   H2O + NAD + 4-Trimethylammoniobutanal ⇌ 2 H+ + NADH + gamma-butyrobetaine  (cytosol)
   Genes: BCPNCO_18690

13. 3,4-Dihydroxyphenylacetaldehyde:NAD+ oxidoreductase (rxn02364_c0), EC 1.2.1.29
   H2O + NAD + Protocatechuatealdehyde ⇌ 2 H+ + NADH + Homoprotocatechuate  (cytosol)
   Genes: BCPNCO_18690

14. (S)-Methylmalonate semialdehyde:NAD+ oxidoreductase (rxn02729_c0), EC 1.2.1.3, 1.1.1.70
   H2O + NAD + 3-Oxo-2-methylpropanoate ⇌ 2 H+ + NADH + Methylmalonate  (cytosol)
   Genes: BCPNCO_18690

15. Imidazole acetaldehyde:NAD+ oxidoreductase (rxn02853_c0), EC 1.2.1.3, 1.1.1.70
   H2O + NAD + Imidazole acetaldehyde ⇌ 2 H+ + NADH + 4-Imidazoleacetate  (cytosol)
   Genes: BCPNCO_18690

16. 3alpha,7alpha-Dihydroxy-5beta-cholestan-26-al:NAD+ oxidoreductase (rxn03106_c0), EC 1.2.1.3, 1.1.1.70
   H2O + NAD + 3alpha,7alpha-Dihydroxy-5beta-cholestan-26-al ⇌ 2 H+ + NADH + 3alpha,7alpha-Dihydroxy-5beta-cholestanate  (cytosol)
   Genes: BCPNCO_18690

17. 3,4-Dihydroxymandelaldehyde:NAD+ oxidoreductase (rxn03335_c0), EC 1.2.1.3, 1.1.1.70
   H2O + NAD + 3,4-Dihydroxymandelaldehyde ⇌ 2 H+ + NADH + Dihydroxymandelic acid  (cytosol)
   Genes: BCPNCO_18690

18. 3-Methoxy-4-hydroxyphenylglycolaldehyde:NAD+ oxidoreductase (rxn03343_c0), EC 1.2.1.3, 1.1.1.70
   H2O + NAD + 3-Methoxy-4-hydroxyphenylglycolaldehyde ⇌ 2 H+ + NADH + Vanillylmandelic acid  (cytosol)
   Genes: BCPNCO_18690

19. 5-Hydroxyindoleacetaldehyde:NAD+ oxidoreductase (rxn03354_c0), EC 1.2.1.3, 1.1.1.70
   H2O + NAD + 5-Hydroxyindoleacetaldehyde ⇌ 2 H+ + NADH + 5-Hydroxyindoleacetate  (cytosol)
   Genes: BCPNCO_18690

20. N4-Acetylaminobutanal:NAD+ oxidoreductase (rxn03423_c0), EC 1.2.1.3, 1.1.1.70
   H2O + NAD + N4-Acetylaminobutanal ⇌ 2 H+ + NADH + 4-Acetamidobutanoate  (cytosol)
   Genes: BCPNCO_18690

21. Chloroacetaldehyde:NAD+ oxidoreductase (rxn03598_c0), EC 1.2.1.3, 1.1.1.70
   H2O + NAD + 2-Chloroethanal ⇌ 2 H+ + NADH + Chloroacetic acid  (cytosol)
   Genes: BCPNCO_18690

22. Aldehyde:NAD+ oxidoreductase (rxn04234_c0), EC 1.2.1.3, 1.1.1.70
   H2O + NAD + Perillaldehyde ⇌ 2 H+ + NADH + Perillic acid  (cytosol)
   Genes: BCPNCO_18690

23. FACOAL140(ISO) (rxn05247_c0), EC 6.2.1.3
   ATP + CoA + fa1 → PPi + AMP + fa1coa  (cytosol)

24. FACOAL150(anteiso) (rxn05248_c0), EC 6.2.1.3
   ATP + CoA + fa4 → PPi + AMP + fa4coa  (cytosol)

25. FACOAL150(ISO) (rxn05249_c0), EC 6.2.1.3
   ATP + CoA + fa3 → PPi + AMP + fa3coa  (cytosol)

26. FACOAL160(ISO) (rxn05250_c0), EC 6.2.1.3
   ATP + CoA + fa6 → PPi + AMP + fa6coa  (cytosol)

27. FACOAL170(anteiso) (rxn05251_c0), EC 6.2.1.3
   ATP + CoA + fa12 → PPi + AMP + fa12coa  (cytosol)

28. FACOAL170(ISO) (rxn05252_c0), EC 6.2.1.3
   ATP + CoA + fa11 → PPi + AMP + fa11coa  (cytosol)

29. acyl-coenzyme A ligase (rxn05736_c0), EC 6.2.1.3
   ATP + CoA + Myristic acid → PPi + H+ + AMP + Myristoyl-CoA  (cytosol)

30. fatty-acid-CoA ligase (decanoate transport via vectoral Co-A coupling) (rxn08448_c0), EC 6.2.1.3
   ATP [cytosol] + CoA [cytosol] + H+ [extracellular space] + Decanoate [extracellular space] → PPi [cytosol] + 2 H+ [cytosol] + AMP [cytosol] + Decanoyl-CoA [cytosol]

31. fatty-acid-CoA ligase (dodecanoate transport via vectoral Co-A coupling) (rxn08449_c0), EC 6.2.1.3
   ATP [cytosol] + CoA [cytosol] + H+ [extracellular space] + ddca [extracellular space] → PPi [cytosol] + 2 H+ [cytosol] + AMP [cytosol] + Lauroyl-CoA [cytosol]

32. fatty-acid-CoA ligase (tetradecanoate transport via vectoral Co-A coupling) (rxn08450_c0), EC 6.2.1.3
   ATP [cytosol] + CoA [cytosol] + H+ [extracellular space] + Myristic acid [extracellular space] → PPi [cytosol] + 2 H+ [cytosol] + AMP [cytosol] + Myristoyl-CoA [cytosol]

33. fatty-acid-CoA ligase (tetradecenoate transport via vectoral Co-A coupling) (rxn08451_c0), EC 6.2.1.3
   ATP [cytosol] + CoA [cytosol] + H+ [extracellular space] + tetradecenoate [extracellular space] → PPi [cytosol] + H+ [cytosol] + AMP [cytosol] + Tetradecenoyl-CoA [cytosol]

34. fatty-acid-CoA ligase (hexadecanoate transport via vectoral Co-A coupling) (rxn08452_c0), EC 6.2.1.3
   ATP [cytosol] + CoA [cytosol] + H+ [extracellular space] + Palmitate [extracellular space] → PPi [cytosol] + 2 H+ [cytosol] + AMP [cytosol] + Palmitoyl-CoA [cytosol]

35. fatty-acid-CoA ligase (hexadecenoate transport via vectoral Co-A coupling) (rxn08453_c0), EC 6.2.1.3
   ATP [cytosol] + CoA [cytosol] + H+ [extracellular space] + hexadecenoate [extracellular space] → PPi [cytosol] + H+ [cytosol] + AMP [cytosol] + Hexadecenoyl-CoA [cytosol]

36. fatty-acid-CoA ligase (octadecanoate transport via vectoral Co-A coupling) (rxn08454_c0), EC 6.2.1.3
   ATP [cytosol] + CoA [cytosol] + H+ [extracellular space] + ocdca [extracellular space] → PPi [cytosol] + 2 H+ [cytosol] + AMP [cytosol] + strcoa [cytosol]

37. fatty-acid-CoA ligase (octadecenoate transport via vectoral Co-A coupling) (rxn08455_c0), EC 6.2.1.3
   ATP [cytosol] + CoA [cytosol] + H+ [extracellular space] + octadecenoate [extracellular space] → PPi [cytosol] + H+ [cytosol] + AMP [cytosol] + Octadecenoyl-CoA [cytosol]

38. fatty-acid-CoA ligase (hexanoate transport via vectoral Co-A coupling) (rxn08456_c0), EC 6.2.1.3
   ATP [cytosol] + CoA [cytosol] + H+ [extracellular space] + Hexanoate [extracellular space] → PPi [cytosol] + 2 H+ [cytosol] + AMP [cytosol] + Hexanoyl-CoA [cytosol]

39. fatty-acid-CoA ligase (octanoate transport via vectoral Co-A coupling) (rxn08457_c0), EC 6.2.1.3
   ATP [cytosol] + CoA [cytosol] + H+ [extracellular space] + octanoate [extracellular space] → PPi [cytosol] + 2 H+ [cytosol] + AMP [cytosol] + Octanoyl-CoA [cytosol]

40. fatty-acid--CoA ligase (octadecynoate) (rxn09447_c0), EC 6.2.1.3
   ATP + CoA + octadecynoate → PPi + AMP + Octadecynoyl-CoA  (cytosol)

41. acyl-coenzyme A ligase (rxn09449_c0), EC 6.2.1.3
   ATP + CoA + ocdca → PPi + H+ + AMP + strcoa  (cytosol)

42. acyl-coenzyme A ligase (rxn09452_c0), EC 6.2.1.3
   ATP + CoA + ddca → PPi + H+ + AMP + Lauroyl-CoA  (cytosol)

43. fatty-acid--CoA ligase (decanoate), peroxisomal (rxn09453_c0), EC 6.2.1.3
   ATP + CoA + Decanoate → PPi + H+ + AMP + Decanoyl-CoA  (cytosol)

44. 1-octanal dehydrogenase (NAD+) (rxn09975_c0), EC 1.2.1.3, 1.1.1.70
   H2O + NAD + octanal ⇌ 2 H+ + NADH + octanoate  (cytosol)
   Genes: BCPNCO_18690

45. octanoyl-CoA ligase (rxn09444_c0), EC 6.2.1.3
   ATP + CoA + octanoate → PPi + H+ + AMP + Octanoyl-CoA  (cytosol)

46. fatty aldehyde dehydrogenase (rxn19124_c0), EC 1.2.1.3, 1.1.1.70
   H2O + NAD + 1-Octanal ⇌ 2 H+ + NADH + octanoate  (cytosol)
   Genes: BCPNCO_18690

47. fatty-acid--CoA ligase (Iso-C16:1) (rxn10019_c0), EC 6.2.1.3
   ATP + CoA + Fatty acid (Iso-C16:1) ⇌ PPi + H+ + AMP + Iso-C16:1 CoA  (cytosol)

48. fatty-acid--CoA ligase (anteiso-C17:1) (rxn10020_c0), EC 6.2.1.3
   ATP + CoA + Fatty acid (Anteiso-C17:1) ⇌ PPi + H+ + AMP + Anteiso-C17:1 CoA  (cytosol)

49. fatty-acid--CoA ligase (Iso-C17:1) (rxn10021_c0), EC 6.2.1.3
   ATP + CoA + Fatty acid (Iso-C17:1) ⇌ PPi + H+ + AMP + Iso-C17:1 CoA  (cytosol)

50. fatty-acid--CoA ligase (Iso-C14:0) (rxn10404_c0), EC 6.2.1.3
   ATP + CoA + fa1 → PPi + AMP + Iso-C14:0 CoA  (cytosol)

51. fatty-acid--CoA ligase (anteiso-C15:0) (rxn10405_c0), EC 6.2.1.3
   ATP + CoA + fa4 → PPi + AMP + Anteiso-C15:0 CoA  (cytosol)

52. fatty-acid--CoA ligase (Iso-C15:0) (rxn10406_c0), EC 6.2.1.3
   ATP + CoA + fa3 → PPi + AMP + Iso-C15:0 CoA  (cytosol)

53. fatty-acid--CoA ligase (Iso-C16:0) (rxn10407_c0), EC 6.2.1.3
   ATP + CoA + fa6 → PPi + AMP + Iso-C16:0 CoA  (cytosol)

54. fatty-acid--CoA ligase (Iso-C17:0) (rxn10409_c0), EC 6.2.1.3
   ATP + CoA + fa11 → PPi + AMP + Iso-C17:0 CoA  (cytosol)

55. acyl coa transferase (c18:1(c9)) (rxn12282_c0), EC 6.2.1.3
   ATP + CoA + Oleate → PPi + H+ + AMP + cis-octadec-9-enoyl-coa  (cytosol)

56. 3-Butyn-1-al:NAD+ oxidoreductase (rxn33160_c0), EC 1.2.1.3, 1.1.1.70
   H2O + NAD + 3-Butyn-1-al ⇌ 2 H+ + NADH + 3-Butynoate  (cytosol)
   Genes: BCPNCO_18690